Path2Models BMID000000141861: genome-scale metabolic model of Mycoplasma mobile (strain ATCC 43663 / 163K / NCTC 11711)
Generated automatically from KEGG and MetaCyc with the SuBliMinaL Toolbox for the Path2Models project (PMID 24180668). The file also holds 617 placeholder transport steps without genes, one for each metabolite, which are not listed.

The model has 518 reactions, 1176 metabolites and 349 genes. Metabolites by compartment: intracellular 572, extracellular 571, biomass 33.
The model assigns no subsystems; reactions are grouped by the KEGG pathway of their KEGG reaction, so a group may be only a fragment of its pathway. Arrows are two-way because the pipeline did not curate directions.

Subsystems (reactions, genes):
- Reactions with no subsystem: 169, 110
- Purine metabolism: 51, 37
- Pyrimidine metabolism: 45, 39
- Glycolysis / Gluconeogenesis: 33, 33
- Aminoacyl-tRNA biosynthesis: 25, 47
- One carbon pool by folate: 20, 9
- Pyruvate metabolism: 19, 16
- Glycerophospholipid metabolism: 19, 18
- Starch and sucrose metabolism: 18, 23
- Nicotinate and nicotinamide metabolism: 17, 9
- Pentose phosphate pathway: 15, 18
- Methane metabolism: 14, 23
- Fructose and mannose metabolism: 14, 17
- Citrate cycle (TCA cycle): 14, 9
- Amino sugar and nucleotide sugar metabolism: 14, 21
- Galactose metabolism: 14, 10
- Carbon fixation in photosynthetic organisms: 13, 18
- Carbon fixation pathways in prokaryotes: 12, 14
- Pantothenate and CoA biosynthesis: 12, 10
- Riboflavin metabolism: 11, 5
- Glyoxylate and dicarboxylate metabolism: 8, 4
- Glycerolipid metabolism: 8, 11
- Porphyrin and chlorophyll metabolism: 8, 5
- Glycine, serine and threonine metabolism: 7, 9
- Folate biosynthesis: 7, 2
- Cysteine and methionine metabolism: 6, 6
- Alanine, aspartate and glutamate metabolism: 6, 2
- Butanoate metabolism: 6, 8
- Valine, leucine and isoleucine degradation: 4, 6
- Pentose and glucuronate interconversions: 3, 6
- Taurine and hypotaurine metabolism: 3, 6
- Selenocompound metabolism: 3, 2
- Polycyclic aromatic hydrocarbon degradation: 3, 2
- Propanoate metabolism: 3, 3
- Arginine and proline metabolism: 3, 3
- Glutathione metabolism: 2, 2
- C5-Branched dibasic acid metabolism: 2, 2
- Lipoic acid metabolism: 2, 2
- Butirosin and neomycin biosynthesis: 2, 2
- Inositol phosphate metabolism: 1, 2
- Ascorbate and aldarate metabolism: 1, 2
- Cyanoamino acid metabolism: 1, 2
- Thiamine metabolism: 1, 1
- Streptomycin biosynthesis: 1, 1
- Biosynthesis of ansamycins: 1, 1
- Styrene degradation: 1, 1
- Tryptophan metabolism: 1, 1
- Biosynthesis of type II polyketide products: 1, 1
- Phenylalanine metabolism: 1, 0
- Benzoate degradation: 1, 0
- Dioxin degradation: 1, 0
- Xylene degradation: 1, 0
- Valine, leucine and isoleucine biosynthesis: 1, 0

Biomass reaction BIOMASS_REACTION: glycine + L-tyrosine zwitterion + L-aspartate(1-) + L-lysinium(1+) + L-threonine zwitterion + L-isoleucine zwitterion + L-leucine zwitterion + L-valine zwitterion + L-argininium(1+) + L-asparagine zwitterion + glutamate(1-) + L-glutamine zwitterion + L-proline + L-histidine zwitterion + L-alanine zwitterion + L-serine + L-cysteine zwitterion + L-methionine zwitterion + L-phenylalanine + L-tryptophan zwitterion + AMP + GMP(3-) + CMP + UMP(2-) + dAMP + dGMP(2-) + dCMP(2-) + dTMP + glycogen + ATP => ADP + phosphate + biomass